One subsystem of ecModel_batch (SysBioChalmers/EnzymeConstrained_humanModels), a genome-scale metabolic model of Homo sapiens: 328 reactions and 28 genes (part 2 of 3).

110. (No7)
   8.4175e-07 prot_P49753 [extracellular] + pmet_HMR_6473 [mitochondria] => 5-carboxy-gamma-chromanol [mitochondria] + acetyl-CoA [mitochondria] + AMP [mitochondria] + H2O2 [mitochondria] + NADH [mitochondria] + PPi [mitochondria]
   Genes: ACOT2

111. (No8)
   4.9017e-08 prot_P30084 [extracellular] + pmet_HMR_6473 [mitochondria] => 5-carboxy-gamma-chromanol [mitochondria] + acetyl-CoA [mitochondria] + AMP [mitochondria] + H2O2 [mitochondria] + NADH [mitochondria] + PPi [mitochondria]
   Genes: ECHS1

112. (No9)
   4.6296e-05 prot_Q6PCB7 [extracellular] + pmet_HMR_6473 [mitochondria] => 5-carboxy-gamma-chromanol [mitochondria] + acetyl-CoA [mitochondria] + AMP [mitochondria] + H2O2 [mitochondria] + NADH [mitochondria] + PPi [mitochondria]
   Genes: SLC27A1

113. (No10)
   1.4172e-06 prot_P51659 [extracellular] + pmet_HMR_6473 [mitochondria] => 5-carboxy-gamma-chromanol [mitochondria] + acetyl-CoA [mitochondria] + AMP [mitochondria] + H2O2 [mitochondria] + NADH [mitochondria] + PPi [mitochondria]
   Genes: HSD17B4

114. (No11)
   1.8769e-05 prot_P55084 [extracellular] + pmet_HMR_6473 [mitochondria] => 5-carboxy-gamma-chromanol [mitochondria] + acetyl-CoA [mitochondria] + AMP [mitochondria] + H2O2 [mitochondria] + NADH [mitochondria] + PPi [mitochondria]
   Genes: HADHB

115. (No12)
   1.5288e-07 prot_Q16836 [extracellular] + pmet_HMR_6473 [mitochondria] => 5-carboxy-gamma-chromanol [mitochondria] + acetyl-CoA [mitochondria] + AMP [mitochondria] + H2O2 [mitochondria] + NADH [mitochondria] + PPi [mitochondria]
   Genes: HADH

116. (No13)
   0.0095785 prot_O14975 [extracellular] + pmet_HMR_6473 [mitochondria] => 5-carboxy-gamma-chromanol [mitochondria] + acetyl-CoA [mitochondria] + AMP [mitochondria] + H2O2 [mitochondria] + NADH [mitochondria] + PPi [mitochondria]
   Genes: SLC27A2

117. (No14)
   4.6296e-05 prot_Q4L235 [extracellular] + pmet_HMR_6473 [mitochondria] => 5-carboxy-gamma-chromanol [mitochondria] + acetyl-CoA [mitochondria] + AMP [mitochondria] + H2O2 [mitochondria] + NADH [mitochondria] + PPi [mitochondria]
   Genes: AASDH

118. (No15)
   12.8601 prot_Q15067 [extracellular] + pmet_HMR_6473 [mitochondria] => 5-carboxy-gamma-chromanol [mitochondria] + acetyl-CoA [mitochondria] + AMP [mitochondria] + H2O2 [mitochondria] + NADH [mitochondria] + PPi [mitochondria]
   Genes: ACOX1

119. (No16)
   4.6296e-05 prot_Q96CM8 [extracellular] + pmet_HMR_6473 [mitochondria] => 5-carboxy-gamma-chromanol [mitochondria] + acetyl-CoA [mitochondria] + AMP [mitochondria] + H2O2 [mitochondria] + NADH [mitochondria] + PPi [mitochondria]
   Genes: ACSF2

120. (No17)
   4.6296e-05 prot_Q6P1M0 [extracellular] + pmet_HMR_6473 [mitochondria] => 5-carboxy-gamma-chromanol [mitochondria] + acetyl-CoA [mitochondria] + AMP [mitochondria] + H2O2 [mitochondria] + NADH [mitochondria] + PPi [mitochondria]
   Genes: SLC27A4

121. (No18)
   1.8769e-05 prot_P42765 [extracellular] + pmet_HMR_6473 [mitochondria] => 5-carboxy-gamma-chromanol [mitochondria] + acetyl-CoA [mitochondria] + AMP [mitochondria] + H2O2 [mitochondria] + NADH [mitochondria] + PPi [mitochondria]
   Genes: ACAA2

122. (No19)
   4.6296e-05 prot_Q4G176 [extracellular] + pmet_HMR_6473 [mitochondria] => 5-carboxy-gamma-chromanol [mitochondria] + acetyl-CoA [mitochondria] + AMP [mitochondria] + H2O2 [mitochondria] + NADH [mitochondria] + PPi [mitochondria]
   Genes: ACSF3

123. (No20)
   8.4175e-07 prot_Q86TX2 [extracellular] + pmet_HMR_6473 [mitochondria] => 5-carboxy-gamma-chromanol [mitochondria] + acetyl-CoA [mitochondria] + AMP [mitochondria] + H2O2 [mitochondria] + NADH [mitochondria] + PPi [mitochondria]
   Genes: ACOT1

124. (No21)
   4.5612e-06 prot_Q9UHK6 [extracellular] + pmet_HMR_6473 [mitochondria] => 5-carboxy-gamma-chromanol [mitochondria] + acetyl-CoA [mitochondria] + AMP [mitochondria] + H2O2 [mitochondria] + NADH [mitochondria] + PPi [mitochondria]
   Genes: AMACR

125. (No2)
   1.5288e-07 prot_Q99714 [extracellular] + pmet_HMR_6472 [mitochondria] => 7-carboxy-gamma-chromanol [mitochondria] + AMP [mitochondria] + H2O2 [mitochondria] + NADH [mitochondria] + PPi [mitochondria] + propanoyl-CoA [mitochondria]
   Genes: HSD17B10

126. (No3)
   2.3837e-06 prot_P40939 [extracellular] + pmet_HMR_6472 [mitochondria] => 7-carboxy-gamma-chromanol [mitochondria] + AMP [mitochondria] + H2O2 [mitochondria] + NADH [mitochondria] + PPi [mitochondria] + propanoyl-CoA [mitochondria]
   Genes: HADHA

127. (No4)
   12.8601 prot_O15254 [extracellular] + pmet_HMR_6472 [mitochondria] => 7-carboxy-gamma-chromanol [mitochondria] + AMP [mitochondria] + H2O2 [mitochondria] + NADH [mitochondria] + PPi [mitochondria] + propanoyl-CoA [mitochondria]
   Genes: ACOX3

128. (No5)
   8.4175e-07 prot_O00154 [extracellular] + pmet_HMR_6472 [mitochondria] => 7-carboxy-gamma-chromanol [mitochondria] + AMP [mitochondria] + H2O2 [mitochondria] + NADH [mitochondria] + PPi [mitochondria] + propanoyl-CoA [mitochondria]
   Genes: ACOT7

129. (No6)
   1.5964e-07 prot_O14734 [extracellular] + pmet_HMR_6472 [mitochondria] => 7-carboxy-gamma-chromanol [mitochondria] + AMP [mitochondria] + H2O2 [mitochondria] + NADH [mitochondria] + PPi [mitochondria] + propanoyl-CoA [mitochondria]
   Genes: ACOT8

130. (No7)
   8.4175e-07 prot_P49753 [extracellular] + pmet_HMR_6472 [mitochondria] => 7-carboxy-gamma-chromanol [mitochondria] + AMP [mitochondria] + H2O2 [mitochondria] + NADH [mitochondria] + PPi [mitochondria] + propanoyl-CoA [mitochondria]
   Genes: ACOT2

131. (No8)
   4.9017e-08 prot_P30084 [extracellular] + pmet_HMR_6472 [mitochondria] => 7-carboxy-gamma-chromanol [mitochondria] + AMP [mitochondria] + H2O2 [mitochondria] + NADH [mitochondria] + PPi [mitochondria] + propanoyl-CoA [mitochondria]
   Genes: ECHS1

132. (No9)
   4.6296e-05 prot_Q6PCB7 [extracellular] + pmet_HMR_6472 [mitochondria] => 7-carboxy-gamma-chromanol [mitochondria] + AMP [mitochondria] + H2O2 [mitochondria] + NADH [mitochondria] + PPi [mitochondria] + propanoyl-CoA [mitochondria]
   Genes: SLC27A1

133. (No10)
   1.4172e-06 prot_P51659 [extracellular] + pmet_HMR_6472 [mitochondria] => 7-carboxy-gamma-chromanol [mitochondria] + AMP [mitochondria] + H2O2 [mitochondria] + NADH [mitochondria] + PPi [mitochondria] + propanoyl-CoA [mitochondria]
   Genes: HSD17B4

134. (No11)
   1.8769e-05 prot_P55084 [extracellular] + pmet_HMR_6472 [mitochondria] => 7-carboxy-gamma-chromanol [mitochondria] + AMP [mitochondria] + H2O2 [mitochondria] + NADH [mitochondria] + PPi [mitochondria] + propanoyl-CoA [mitochondria]
   Genes: HADHB

135. (No12)
   1.5288e-07 prot_Q16836 [extracellular] + pmet_HMR_6472 [mitochondria] => 7-carboxy-gamma-chromanol [mitochondria] + AMP [mitochondria] + H2O2 [mitochondria] + NADH [mitochondria] + PPi [mitochondria] + propanoyl-CoA [mitochondria]
   Genes: HADH

136. (No13)
   0.0095785 prot_O14975 [extracellular] + pmet_HMR_6472 [mitochondria] => 7-carboxy-gamma-chromanol [mitochondria] + AMP [mitochondria] + H2O2 [mitochondria] + NADH [mitochondria] + PPi [mitochondria] + propanoyl-CoA [mitochondria]
   Genes: SLC27A2

137. (No14)
   4.6296e-05 prot_Q4L235 [extracellular] + pmet_HMR_6472 [mitochondria] => 7-carboxy-gamma-chromanol [mitochondria] + AMP [mitochondria] + H2O2 [mitochondria] + NADH [mitochondria] + PPi [mitochondria] + propanoyl-CoA [mitochondria]
   Genes: AASDH

138. (No15)
   12.8601 prot_Q15067 [extracellular] + pmet_HMR_6472 [mitochondria] => 7-carboxy-gamma-chromanol [mitochondria] + AMP [mitochondria] + H2O2 [mitochondria] + NADH [mitochondria] + PPi [mitochondria] + propanoyl-CoA [mitochondria]
   Genes: ACOX1

139. (No16)
   4.6296e-05 prot_Q96CM8 [extracellular] + pmet_HMR_6472 [mitochondria] => 7-carboxy-gamma-chromanol [mitochondria] + AMP [mitochondria] + H2O2 [mitochondria] + NADH [mitochondria] + PPi [mitochondria] + propanoyl-CoA [mitochondria]
   Genes: ACSF2

140. (No17)
   4.6296e-05 prot_Q6P1M0 [extracellular] + pmet_HMR_6472 [mitochondria] => 7-carboxy-gamma-chromanol [mitochondria] + AMP [mitochondria] + H2O2 [mitochondria] + NADH [mitochondria] + PPi [mitochondria] + propanoyl-CoA [mitochondria]
   Genes: SLC27A4

141. (No18)
   1.8769e-05 prot_P42765 [extracellular] + pmet_HMR_6472 [mitochondria] => 7-carboxy-gamma-chromanol [mitochondria] + AMP [mitochondria] + H2O2 [mitochondria] + NADH [mitochondria] + PPi [mitochondria] + propanoyl-CoA [mitochondria]
   Genes: ACAA2

142. (No19)
   4.6296e-05 prot_Q4G176 [extracellular] + pmet_HMR_6472 [mitochondria] => 7-carboxy-gamma-chromanol [mitochondria] + AMP [mitochondria] + H2O2 [mitochondria] + NADH [mitochondria] + PPi [mitochondria] + propanoyl-CoA [mitochondria]
   Genes: ACSF3

143. (No20)
   8.4175e-07 prot_Q86TX2 [extracellular] + pmet_HMR_6472 [mitochondria] => 7-carboxy-gamma-chromanol [mitochondria] + AMP [mitochondria] + H2O2 [mitochondria] + NADH [mitochondria] + PPi [mitochondria] + propanoyl-CoA [mitochondria]
   Genes: ACOT1

144. (No21)
   4.5612e-06 prot_Q9UHK6 [extracellular] + pmet_HMR_6472 [mitochondria] => 7-carboxy-gamma-chromanol [mitochondria] + AMP [mitochondria] + H2O2 [mitochondria] + NADH [mitochondria] + PPi [mitochondria] + propanoyl-CoA [mitochondria]
   Genes: AMACR

145. (No2)
   1.5288e-07 prot_Q99714 [extracellular] + pmet_HMR_6471 [mitochondria] => 9-carboxy-gamma-chromanol [mitochondria] + acetyl-CoA [mitochondria] + AMP [mitochondria] + H2O2 [mitochondria] + NADH [mitochondria] + PPi [mitochondria]
   Genes: HSD17B10

146. (No3)
   2.3837e-06 prot_P40939 [extracellular] + pmet_HMR_6471 [mitochondria] => 9-carboxy-gamma-chromanol [mitochondria] + acetyl-CoA [mitochondria] + AMP [mitochondria] + H2O2 [mitochondria] + NADH [mitochondria] + PPi [mitochondria]
   Genes: HADHA

147. (No4)
   12.8601 prot_O15254 [extracellular] + pmet_HMR_6471 [mitochondria] => 9-carboxy-gamma-chromanol [mitochondria] + acetyl-CoA [mitochondria] + AMP [mitochondria] + H2O2 [mitochondria] + NADH [mitochondria] + PPi [mitochondria]
   Genes: ACOX3

148. (No5)
   8.4175e-07 prot_O00154 [extracellular] + pmet_HMR_6471 [mitochondria] => 9-carboxy-gamma-chromanol [mitochondria] + acetyl-CoA [mitochondria] + AMP [mitochondria] + H2O2 [mitochondria] + NADH [mitochondria] + PPi [mitochondria]
   Genes: ACOT7

149. (No6)
   1.5964e-07 prot_O14734 [extracellular] + pmet_HMR_6471 [mitochondria] => 9-carboxy-gamma-chromanol [mitochondria] + acetyl-CoA [mitochondria] + AMP [mitochondria] + H2O2 [mitochondria] + NADH [mitochondria] + PPi [mitochondria]
   Genes: ACOT8

150. (No7)
   8.4175e-07 prot_P49753 [extracellular] + pmet_HMR_6471 [mitochondria] => 9-carboxy-gamma-chromanol [mitochondria] + acetyl-CoA [mitochondria] + AMP [mitochondria] + H2O2 [mitochondria] + NADH [mitochondria] + PPi [mitochondria]
   Genes: ACOT2

151. (No8)
   4.9017e-08 prot_P30084 [extracellular] + pmet_HMR_6471 [mitochondria] => 9-carboxy-gamma-chromanol [mitochondria] + acetyl-CoA [mitochondria] + AMP [mitochondria] + H2O2 [mitochondria] + NADH [mitochondria] + PPi [mitochondria]
   Genes: ECHS1

152. (No9)
   4.6296e-05 prot_Q6PCB7 [extracellular] + pmet_HMR_6471 [mitochondria] => 9-carboxy-gamma-chromanol [mitochondria] + acetyl-CoA [mitochondria] + AMP [mitochondria] + H2O2 [mitochondria] + NADH [mitochondria] + PPi [mitochondria]
   Genes: SLC27A1

153. (No10)
   1.4172e-06 prot_P51659 [extracellular] + pmet_HMR_6471 [mitochondria] => 9-carboxy-gamma-chromanol [mitochondria] + acetyl-CoA [mitochondria] + AMP [mitochondria] + H2O2 [mitochondria] + NADH [mitochondria] + PPi [mitochondria]
   Genes: HSD17B4

154. (No11)
   1.8769e-05 prot_P55084 [extracellular] + pmet_HMR_6471 [mitochondria] => 9-carboxy-gamma-chromanol [mitochondria] + acetyl-CoA [mitochondria] + AMP [mitochondria] + H2O2 [mitochondria] + NADH [mitochondria] + PPi [mitochondria]
   Genes: HADHB

155. (No12)
   1.5288e-07 prot_Q16836 [extracellular] + pmet_HMR_6471 [mitochondria] => 9-carboxy-gamma-chromanol [mitochondria] + acetyl-CoA [mitochondria] + AMP [mitochondria] + H2O2 [mitochondria] + NADH [mitochondria] + PPi [mitochondria]
   Genes: HADH

156. (No13)
   0.0095785 prot_O14975 [extracellular] + pmet_HMR_6471 [mitochondria] => 9-carboxy-gamma-chromanol [mitochondria] + acetyl-CoA [mitochondria] + AMP [mitochondria] + H2O2 [mitochondria] + NADH [mitochondria] + PPi [mitochondria]
   Genes: SLC27A2

157. (No14)
   4.6296e-05 prot_Q4L235 [extracellular] + pmet_HMR_6471 [mitochondria] => 9-carboxy-gamma-chromanol [mitochondria] + acetyl-CoA [mitochondria] + AMP [mitochondria] + H2O2 [mitochondria] + NADH [mitochondria] + PPi [mitochondria]
   Genes: AASDH

158. (No15)
   12.8601 prot_Q15067 [extracellular] + pmet_HMR_6471 [mitochondria] => 9-carboxy-gamma-chromanol [mitochondria] + acetyl-CoA [mitochondria] + AMP [mitochondria] + H2O2 [mitochondria] + NADH [mitochondria] + PPi [mitochondria]
   Genes: ACOX1

159. (No16)
   4.6296e-05 prot_Q96CM8 [extracellular] + pmet_HMR_6471 [mitochondria] => 9-carboxy-gamma-chromanol [mitochondria] + acetyl-CoA [mitochondria] + AMP [mitochondria] + H2O2 [mitochondria] + NADH [mitochondria] + PPi [mitochondria]
   Genes: ACSF2

160. (No17)
   4.6296e-05 prot_Q6P1M0 [extracellular] + pmet_HMR_6471 [mitochondria] => 9-carboxy-gamma-chromanol [mitochondria] + acetyl-CoA [mitochondria] + AMP [mitochondria] + H2O2 [mitochondria] + NADH [mitochondria] + PPi [mitochondria]
   Genes: SLC27A4

161. (No18)
   1.8769e-05 prot_P42765 [extracellular] + pmet_HMR_6471 [mitochondria] => 9-carboxy-gamma-chromanol [mitochondria] + acetyl-CoA [mitochondria] + AMP [mitochondria] + H2O2 [mitochondria] + NADH [mitochondria] + PPi [mitochondria]
   Genes: ACAA2

162. (No19)
   4.6296e-05 prot_Q4G176 [extracellular] + pmet_HMR_6471 [mitochondria] => 9-carboxy-gamma-chromanol [mitochondria] + acetyl-CoA [mitochondria] + AMP [mitochondria] + H2O2 [mitochondria] + NADH [mitochondria] + PPi [mitochondria]
   Genes: ACSF3

163. (No20)
   8.4175e-07 prot_Q86TX2 [extracellular] + pmet_HMR_6471 [mitochondria] => 9-carboxy-gamma-chromanol [mitochondria] + acetyl-CoA [mitochondria] + AMP [mitochondria] + H2O2 [mitochondria] + NADH [mitochondria] + PPi [mitochondria]
   Genes: ACOT1

164. (No21)
   4.5612e-06 prot_Q9UHK6 [extracellular] + pmet_HMR_6471 [mitochondria] => 9-carboxy-gamma-chromanol [mitochondria] + acetyl-CoA [mitochondria] + AMP [mitochondria] + H2O2 [mitochondria] + NADH [mitochondria] + PPi [mitochondria]
   Genes: AMACR

165. HMR_6482
   13-carboxy-alpha-tocopherol + ATP + CoA + H+ + H2O + NAD+ + O2 => 11-carboxy-alpha-chromanol + AMP + H2O2 + NADH + PPi + propanoyl-CoA  (mitochondria)

166. (arm)
   11-carboxy-alpha-chromanol + ATP + CoA + H+ + H2O + NAD+ + O2 => pmet_HMR_6484  (mitochondria)
   Genes: ACAA1 or HSD17B10 or HADHA or ACOX3 or ACOT7 or ACOT8 or ACOT2 or ECHS1 or SLC27A1 or HSD17B4 or HADHB or HADH or SLC27A2 or AASDH or ACOX1 or ACSF2 or SLC27A4 or ACAA2 or ACSF3 or ACOT1 or AMACR

167. (No1)
   1.8769e-05 prot_P09110 [extracellular] + pmet_HMR_6484 [mitochondria] => 9-carboxy-alpha-chromanol [mitochondria] + acetyl-CoA [mitochondria] + AMP [mitochondria] + H2O2 [mitochondria] + NADH [mitochondria] + PPi [mitochondria]
   Genes: ACAA1

168. (arm)
   9-carboxy-alpha-chromanol + ATP + CoA + H+ + H2O + NAD+ + O2 => pmet_HMR_6486  (mitochondria)
   Genes: ACAA1 or HSD17B10 or HADHA or ACOX3 or ACOT7 or ACOT8 or ACOT2 or ECHS1 or SLC27A1 or HSD17B4 or HADHB or HADH or SLC27A2 or AASDH or ACOX1 or ACSF2 or SLC27A4 or ACAA2 or ACSF3 or ACOT1 or AMACR

169. (No1)
   1.8769e-05 prot_P09110 [extracellular] + pmet_HMR_6486 [mitochondria] => 7-carboxy-alpha-chromanol [mitochondria] + AMP [mitochondria] + H2O2 [mitochondria] + NADH [mitochondria] + PPi [mitochondria] + propanoyl-CoA [mitochondria]
   Genes: ACAA1

170. HMR_6488
   7-carboxy-alpha-chromanol + ATP + CoA + H+ + H2O + NAD+ + O2 => 5-carboxy-alpha-chromanol + acetyl-CoA + AMP + H2O2 + NADH + PPi  (mitochondria)

171. (arm)
   5-carboxy-alpha-chromanol + ATP + CoA + H+ + H2O + NAD+ + O2 => pmet_HMR_6436  (mitochondria)
   Genes: ACAA1 or HSD17B10 or HADHA or ACOX3 or ACOT7 or ACOT8 or ACOT2 or ECHS1 or SLC27A1 or HSD17B4 or HADHB or HADH or SLC27A2 or AASDH or ACOX1 or ACSF2 or SLC27A4 or ACAA2 or ACSF3 or ACOT1 or AMACR

172. (No1)
   1.8769e-05 prot_P09110 [extracellular] + pmet_HMR_6436 [mitochondria] => 3-carboxy-alpha-chromanol [mitochondria] + AMP [mitochondria] + H2O2 [mitochondria] + NADH [mitochondria] + PPi [mitochondria] + propanoyl-CoA [mitochondria]
   Genes: ACAA1

173. (No2)
   1.5288e-07 prot_Q99714 [extracellular] + pmet_HMR_6436 [mitochondria] => 3-carboxy-alpha-chromanol [mitochondria] + AMP [mitochondria] + H2O2 [mitochondria] + NADH [mitochondria] + PPi [mitochondria] + propanoyl-CoA [mitochondria]
   Genes: HSD17B10

174. (No3)
   2.3837e-06 prot_P40939 [extracellular] + pmet_HMR_6436 [mitochondria] => 3-carboxy-alpha-chromanol [mitochondria] + AMP [mitochondria] + H2O2 [mitochondria] + NADH [mitochondria] + PPi [mitochondria] + propanoyl-CoA [mitochondria]
   Genes: HADHA

175. (No4)
   12.8601 prot_O15254 [extracellular] + pmet_HMR_6436 [mitochondria] => 3-carboxy-alpha-chromanol [mitochondria] + AMP [mitochondria] + H2O2 [mitochondria] + NADH [mitochondria] + PPi [mitochondria] + propanoyl-CoA [mitochondria]
   Genes: ACOX3

176. (No5)
   8.4175e-07 prot_O00154 [extracellular] + pmet_HMR_6436 [mitochondria] => 3-carboxy-alpha-chromanol [mitochondria] + AMP [mitochondria] + H2O2 [mitochondria] + NADH [mitochondria] + PPi [mitochondria] + propanoyl-CoA [mitochondria]
   Genes: ACOT7

177. (No6)
   1.5964e-07 prot_O14734 [extracellular] + pmet_HMR_6436 [mitochondria] => 3-carboxy-alpha-chromanol [mitochondria] + AMP [mitochondria] + H2O2 [mitochondria] + NADH [mitochondria] + PPi [mitochondria] + propanoyl-CoA [mitochondria]
   Genes: ACOT8

178. (No7)
   8.4175e-07 prot_P49753 [extracellular] + pmet_HMR_6436 [mitochondria] => 3-carboxy-alpha-chromanol [mitochondria] + AMP [mitochondria] + H2O2 [mitochondria] + NADH [mitochondria] + PPi [mitochondria] + propanoyl-CoA [mitochondria]
   Genes: ACOT2

179. (No8)
   4.9017e-08 prot_P30084 [extracellular] + pmet_HMR_6436 [mitochondria] => 3-carboxy-alpha-chromanol [mitochondria] + AMP [mitochondria] + H2O2 [mitochondria] + NADH [mitochondria] + PPi [mitochondria] + propanoyl-CoA [mitochondria]
   Genes: ECHS1

180. (No9)
   4.6296e-05 prot_Q6PCB7 [extracellular] + pmet_HMR_6436 [mitochondria] => 3-carboxy-alpha-chromanol [mitochondria] + AMP [mitochondria] + H2O2 [mitochondria] + NADH [mitochondria] + PPi [mitochondria] + propanoyl-CoA [mitochondria]
   Genes: SLC27A1

181. (No10)
   1.4172e-06 prot_P51659 [extracellular] + pmet_HMR_6436 [mitochondria] => 3-carboxy-alpha-chromanol [mitochondria] + AMP [mitochondria] + H2O2 [mitochondria] + NADH [mitochondria] + PPi [mitochondria] + propanoyl-CoA [mitochondria]
   Genes: HSD17B4

182. (No11)
   1.8769e-05 prot_P55084 [extracellular] + pmet_HMR_6436 [mitochondria] => 3-carboxy-alpha-chromanol [mitochondria] + AMP [mitochondria] + H2O2 [mitochondria] + NADH [mitochondria] + PPi [mitochondria] + propanoyl-CoA [mitochondria]
   Genes: HADHB

183. (No12)
   1.5288e-07 prot_Q16836 [extracellular] + pmet_HMR_6436 [mitochondria] => 3-carboxy-alpha-chromanol [mitochondria] + AMP [mitochondria] + H2O2 [mitochondria] + NADH [mitochondria] + PPi [mitochondria] + propanoyl-CoA [mitochondria]
   Genes: HADH

184. (No13)
   0.0095785 prot_O14975 [extracellular] + pmet_HMR_6436 [mitochondria] => 3-carboxy-alpha-chromanol [mitochondria] + AMP [mitochondria] + H2O2 [mitochondria] + NADH [mitochondria] + PPi [mitochondria] + propanoyl-CoA [mitochondria]
   Genes: SLC27A2

185. (No14)
   4.6296e-05 prot_Q4L235 [extracellular] + pmet_HMR_6436 [mitochondria] => 3-carboxy-alpha-chromanol [mitochondria] + AMP [mitochondria] + H2O2 [mitochondria] + NADH [mitochondria] + PPi [mitochondria] + propanoyl-CoA [mitochondria]
   Genes: AASDH

186. (No15)
   12.8601 prot_Q15067 [extracellular] + pmet_HMR_6436 [mitochondria] => 3-carboxy-alpha-chromanol [mitochondria] + AMP [mitochondria] + H2O2 [mitochondria] + NADH [mitochondria] + PPi [mitochondria] + propanoyl-CoA [mitochondria]
   Genes: ACOX1

187. (No16)
   4.6296e-05 prot_Q96CM8 [extracellular] + pmet_HMR_6436 [mitochondria] => 3-carboxy-alpha-chromanol [mitochondria] + AMP [mitochondria] + H2O2 [mitochondria] + NADH [mitochondria] + PPi [mitochondria] + propanoyl-CoA [mitochondria]
   Genes: ACSF2

188. (No17)
   4.6296e-05 prot_Q6P1M0 [extracellular] + pmet_HMR_6436 [mitochondria] => 3-carboxy-alpha-chromanol [mitochondria] + AMP [mitochondria] + H2O2 [mitochondria] + NADH [mitochondria] + PPi [mitochondria] + propanoyl-CoA [mitochondria]
   Genes: SLC27A4

189. (No18)
   1.8769e-05 prot_P42765 [extracellular] + pmet_HMR_6436 [mitochondria] => 3-carboxy-alpha-chromanol [mitochondria] + AMP [mitochondria] + H2O2 [mitochondria] + NADH [mitochondria] + PPi [mitochondria] + propanoyl-CoA [mitochondria]
   Genes: ACAA2

190. (No19)
   4.6296e-05 prot_Q4G176 [extracellular] + pmet_HMR_6436 [mitochondria] => 3-carboxy-alpha-chromanol [mitochondria] + AMP [mitochondria] + H2O2 [mitochondria] + NADH [mitochondria] + PPi [mitochondria] + propanoyl-CoA [mitochondria]
   Genes: ACSF3

191. (No20)
   8.4175e-07 prot_Q86TX2 [extracellular] + pmet_HMR_6436 [mitochondria] => 3-carboxy-alpha-chromanol [mitochondria] + AMP [mitochondria] + H2O2 [mitochondria] + NADH [mitochondria] + PPi [mitochondria] + propanoyl-CoA [mitochondria]
   Genes: ACOT1

192. (No21)
   4.5612e-06 prot_Q9UHK6 [extracellular] + pmet_HMR_6436 [mitochondria] => 3-carboxy-alpha-chromanol [mitochondria] + AMP [mitochondria] + H2O2 [mitochondria] + NADH [mitochondria] + PPi [mitochondria] + propanoyl-CoA [mitochondria]
   Genes: AMACR

193. (No2)
   1.5288e-07 prot_Q99714 [extracellular] + pmet_HMR_6486 [mitochondria] => 7-carboxy-alpha-chromanol [mitochondria] + AMP [mitochondria] + H2O2 [mitochondria] + NADH [mitochondria] + PPi [mitochondria] + propanoyl-CoA [mitochondria]
   Genes: HSD17B10

194. (No3)
   2.3837e-06 prot_P40939 [extracellular] + pmet_HMR_6486 [mitochondria] => 7-carboxy-alpha-chromanol [mitochondria] + AMP [mitochondria] + H2O2 [mitochondria] + NADH [mitochondria] + PPi [mitochondria] + propanoyl-CoA [mitochondria]
   Genes: HADHA

195. (No4)
   12.8601 prot_O15254 [extracellular] + pmet_HMR_6486 [mitochondria] => 7-carboxy-alpha-chromanol [mitochondria] + AMP [mitochondria] + H2O2 [mitochondria] + NADH [mitochondria] + PPi [mitochondria] + propanoyl-CoA [mitochondria]
   Genes: ACOX3

196. (No5)
   8.4175e-07 prot_O00154 [extracellular] + pmet_HMR_6486 [mitochondria] => 7-carboxy-alpha-chromanol [mitochondria] + AMP [mitochondria] + H2O2 [mitochondria] + NADH [mitochondria] + PPi [mitochondria] + propanoyl-CoA [mitochondria]
   Genes: ACOT7

197. (No6)
   1.5964e-07 prot_O14734 [extracellular] + pmet_HMR_6486 [mitochondria] => 7-carboxy-alpha-chromanol [mitochondria] + AMP [mitochondria] + H2O2 [mitochondria] + NADH [mitochondria] + PPi [mitochondria] + propanoyl-CoA [mitochondria]
   Genes: ACOT8

198. (No7)
   8.4175e-07 prot_P49753 [extracellular] + pmet_HMR_6486 [mitochondria] => 7-carboxy-alpha-chromanol [mitochondria] + AMP [mitochondria] + H2O2 [mitochondria] + NADH [mitochondria] + PPi [mitochondria] + propanoyl-CoA [mitochondria]
   Genes: ACOT2

199. (No8)
   4.9017e-08 prot_P30084 [extracellular] + pmet_HMR_6486 [mitochondria] => 7-carboxy-alpha-chromanol [mitochondria] + AMP [mitochondria] + H2O2 [mitochondria] + NADH [mitochondria] + PPi [mitochondria] + propanoyl-CoA [mitochondria]
   Genes: ECHS1

200. (No9)
   4.6296e-05 prot_Q6PCB7 [extracellular] + pmet_HMR_6486 [mitochondria] => 7-carboxy-alpha-chromanol [mitochondria] + AMP [mitochondria] + H2O2 [mitochondria] + NADH [mitochondria] + PPi [mitochondria] + propanoyl-CoA [mitochondria]
   Genes: SLC27A1

201. (No10)
   1.4172e-06 prot_P51659 [extracellular] + pmet_HMR_6486 [mitochondria] => 7-carboxy-alpha-chromanol [mitochondria] + AMP [mitochondria] + H2O2 [mitochondria] + NADH [mitochondria] + PPi [mitochondria] + propanoyl-CoA [mitochondria]
   Genes: HSD17B4

202. (No11)
   1.8769e-05 prot_P55084 [extracellular] + pmet_HMR_6486 [mitochondria] => 7-carboxy-alpha-chromanol [mitochondria] + AMP [mitochondria] + H2O2 [mitochondria] + NADH [mitochondria] + PPi [mitochondria] + propanoyl-CoA [mitochondria]
   Genes: HADHB

203. (No12)
   1.5288e-07 prot_Q16836 [extracellular] + pmet_HMR_6486 [mitochondria] => 7-carboxy-alpha-chromanol [mitochondria] + AMP [mitochondria] + H2O2 [mitochondria] + NADH [mitochondria] + PPi [mitochondria] + propanoyl-CoA [mitochondria]
   Genes: HADH

204. (No13)
   0.0095785 prot_O14975 [extracellular] + pmet_HMR_6486 [mitochondria] => 7-carboxy-alpha-chromanol [mitochondria] + AMP [mitochondria] + H2O2 [mitochondria] + NADH [mitochondria] + PPi [mitochondria] + propanoyl-CoA [mitochondria]
   Genes: SLC27A2

205. (No14)
   4.6296e-05 prot_Q4L235 [extracellular] + pmet_HMR_6486 [mitochondria] => 7-carboxy-alpha-chromanol [mitochondria] + AMP [mitochondria] + H2O2 [mitochondria] + NADH [mitochondria] + PPi [mitochondria] + propanoyl-CoA [mitochondria]
   Genes: AASDH

206. (No15)
   12.8601 prot_Q15067 [extracellular] + pmet_HMR_6486 [mitochondria] => 7-carboxy-alpha-chromanol [mitochondria] + AMP [mitochondria] + H2O2 [mitochondria] + NADH [mitochondria] + PPi [mitochondria] + propanoyl-CoA [mitochondria]
   Genes: ACOX1

207. (No16)
   4.6296e-05 prot_Q96CM8 [extracellular] + pmet_HMR_6486 [mitochondria] => 7-carboxy-alpha-chromanol [mitochondria] + AMP [mitochondria] + H2O2 [mitochondria] + NADH [mitochondria] + PPi [mitochondria] + propanoyl-CoA [mitochondria]
   Genes: ACSF2

208. (No17)
   4.6296e-05 prot_Q6P1M0 [extracellular] + pmet_HMR_6486 [mitochondria] => 7-carboxy-alpha-chromanol [mitochondria] + AMP [mitochondria] + H2O2 [mitochondria] + NADH [mitochondria] + PPi [mitochondria] + propanoyl-CoA [mitochondria]
   Genes: SLC27A4

209. (No18)
   1.8769e-05 prot_P42765 [extracellular] + pmet_HMR_6486 [mitochondria] => 7-carboxy-alpha-chromanol [mitochondria] + AMP [mitochondria] + H2O2 [mitochondria] + NADH [mitochondria] + PPi [mitochondria] + propanoyl-CoA [mitochondria]
   Genes: ACAA2

210. (No19)
   4.6296e-05 prot_Q4G176 [extracellular] + pmet_HMR_6486 [mitochondria] => 7-carboxy-alpha-chromanol [mitochondria] + AMP [mitochondria] + H2O2 [mitochondria] + NADH [mitochondria] + PPi [mitochondria] + propanoyl-CoA [mitochondria]
   Genes: ACSF3

211. (No20)
   8.4175e-07 prot_Q86TX2 [extracellular] + pmet_HMR_6486 [mitochondria] => 7-carboxy-alpha-chromanol [mitochondria] + AMP [mitochondria] + H2O2 [mitochondria] + NADH [mitochondria] + PPi [mitochondria] + propanoyl-CoA [mitochondria]
   Genes: ACOT1

212. (No21)
   4.5612e-06 prot_Q9UHK6 [extracellular] + pmet_HMR_6486 [mitochondria] => 7-carboxy-alpha-chromanol [mitochondria] + AMP [mitochondria] + H2O2 [mitochondria] + NADH [mitochondria] + PPi [mitochondria] + propanoyl-CoA [mitochondria]
   Genes: AMACR

213. (No2)
   1.5288e-07 prot_Q99714 [extracellular] + pmet_HMR_6484 [mitochondria] => 9-carboxy-alpha-chromanol [mitochondria] + acetyl-CoA [mitochondria] + AMP [mitochondria] + H2O2 [mitochondria] + NADH [mitochondria] + PPi [mitochondria]
   Genes: HSD17B10

214. (No3)
   2.3837e-06 prot_P40939 [extracellular] + pmet_HMR_6484 [mitochondria] => 9-carboxy-alpha-chromanol [mitochondria] + acetyl-CoA [mitochondria] + AMP [mitochondria] + H2O2 [mitochondria] + NADH [mitochondria] + PPi [mitochondria]
   Genes: HADHA

215. (No4)
   12.8601 prot_O15254 [extracellular] + pmet_HMR_6484 [mitochondria] => 9-carboxy-alpha-chromanol [mitochondria] + acetyl-CoA [mitochondria] + AMP [mitochondria] + H2O2 [mitochondria] + NADH [mitochondria] + PPi [mitochondria]
   Genes: ACOX3

216. (No5)
   8.4175e-07 prot_O00154 [extracellular] + pmet_HMR_6484 [mitochondria] => 9-carboxy-alpha-chromanol [mitochondria] + acetyl-CoA [mitochondria] + AMP [mitochondria] + H2O2 [mitochondria] + NADH [mitochondria] + PPi [mitochondria]
   Genes: ACOT7

217. (No6)
   1.5964e-07 prot_O14734 [extracellular] + pmet_HMR_6484 [mitochondria] => 9-carboxy-alpha-chromanol [mitochondria] + acetyl-CoA [mitochondria] + AMP [mitochondria] + H2O2 [mitochondria] + NADH [mitochondria] + PPi [mitochondria]
   Genes: ACOT8

218. (No7)
   8.4175e-07 prot_P49753 [extracellular] + pmet_HMR_6484 [mitochondria] => 9-carboxy-alpha-chromanol [mitochondria] + acetyl-CoA [mitochondria] + AMP [mitochondria] + H2O2 [mitochondria] + NADH [mitochondria] + PPi [mitochondria]
   Genes: ACOT2

219. (No8)
   4.9017e-08 prot_P30084 [extracellular] + pmet_HMR_6484 [mitochondria] => 9-carboxy-alpha-chromanol [mitochondria] + acetyl-CoA [mitochondria] + AMP [mitochondria] + H2O2 [mitochondria] + NADH [mitochondria] + PPi [mitochondria]
   Genes: ECHS1

220. (No9)
   4.6296e-05 prot_Q6PCB7 [extracellular] + pmet_HMR_6484 [mitochondria] => 9-carboxy-alpha-chromanol [mitochondria] + acetyl-CoA [mitochondria] + AMP [mitochondria] + H2O2 [mitochondria] + NADH [mitochondria] + PPi [mitochondria]
   Genes: SLC27A1

Subsystem: Vitamin E metabolism